workspaceWorkingMsiModel25Aug (franciscozorrilla/Chalmers-iGEM2018): Other amino acid
Organism: an organism or community that the file does not name
17 reactions.

1. HMR_7128, EC 2.7.7.4
   m01371c + m02885c -> m01284c + m02759c

2. HMR_7129, EC 2.7.1.25
   m01284c + m01371c -> m00912c + m01285c

3. HMR_7130
   m00912c + m02555c -> m02039c + m02554c + m02681c + m02887c

4. HMR_7131, EC 1.8.1.9
   5 m02039c + 3 m02555c + m02887c -> 3 m02040c + 3 m02554c + m02886c

5. HMR_7134, EC 4.4.1.1
   m02040c + m02888c <-> m00671c + m02578c + m02889c

6. HMR_7137, EC 4.4.1.1
   m02040c + m02891c <-> m00671c + m02469c + m02578c

7. HMR_7133, EC 4.4.1.16
   m01307c + m02814c + m02886c <-> m02818c + m02889c

8. HMR_7140, EC 2.1.1.9
   m02871c + m02895c <-> m02877c + m02889c

9. HMR_7135, EC 4.2.1.22
   m02040c + m02888c -> m02890c + m02896c

10. HMR_7136, EC 3.3.1.1
   m02040c + m02881c <-> m01280c + m02890c

11. HMR_7139, EC 2.5.1.6
   m01371c + m02039c + m02040c + m02891c <-> m02751c + m02759c + m02882c

12. HMR_8640, EC 2.1.1.37
   m01721c + m02882c -> m01722n + m02039c + m02881c

13. HMR_7138, EC 1.14.13.8
   m02039c + m02555c + m02630c + m02891c -> m02040c + m02554c + m02892c

14. HMR_7141, EC 4.4.1.16
   m02040c + m02895c -> m02469c + m02578c + m02819c

15. HMR_7647, EC 1.4.3.3
   m01638c + m02040c + m02630c -> m02041c + m02578c + m02819c

16. HMR_8689, EC 1.4.3.3
   m01640c + m02040c + m02630c -> m01101p + m02041c + m02578c

17. HMR_8690, EC 1.4.3.3
   m01740c + m02040c + m02630c -> m01073p + m02041c + m02578c